Glycerolipid metabolism in Agrobacterium rhizogenes OK036
Subsystem of EMBL GEMs Agrobacterium rhizogenes OK036, a genome-scale metabolic model of Agrobacterium rhizogenes OK036. It holds 3 reactions and 9 genes.
The model file names no subsystems; reactions are grouped by the subsystem or pathway that their identifiers have in BiGG, VMH, KEGG or MetaCyc, so a group may be only a fragment of its pathway.

1. Alcohol dehydrogenase  glycerol  NADP, EC 1.1.1.72
   D-Glyceraldehyde + H+ + NADPH -> Glycerol + NADP+  (cytosol)
   Genes: WP_034482063.1 or WP_034486381.1

2. Dihydroxyacetone kinase, EC 2.7.1.29
   ATP + Dihydroxyacetone -> ADP + Dihydroxyacetone phosphate + H+  (cytosol)
   Genes: WP_034479774.1 or WP_034482490.1 or WP_034484497.1 or WP_034486044.1

3. D-Glyceraldehyde dehydrogenase, EC 1.2.1.3
   D-Glyceraldehyde + H2O + NAD+ -> (R)-Glycerate + 2 H+ + NADH  (cytosol)
   Genes: WP_034476945.1 or WP_034478396.1 or WP_034482365.1

Genes: WP_034482063.1, WP_034486381.1, WP_034479774.1, WP_034482490.1, WP_034484497.1, WP_034486044.1, WP_034476945.1, WP_034478396.1, WP_034482365.1